2-Oxocarboxylic acid metabolism - Haloferax denitrificans MBLA0123
KEGG pathway hdr01210
Organism: Haloferax denitrificans MBLA0123
Derived from the reference map by orthology, which does not show that the pathway is active here.
Only part of this genome's gene assignments is listed here.
Class: Pathway map

## Reactions
- Pyruvate => (S)-2-Acetolactate. (S)-2-Acetolactate + CO2 <=> 2 Pyruvate (R00226, EC 2.2.1.6). Catalysed by acetolactate synthase I/III small subunit: ilvN (ACOZ39_06660).
- 2-Oxobutanoate => (S)-2-Aceto-2-hydroxybutanoate. Pyruvate + 2-Oxobutanoate <=> (S)-2-Aceto-2-hydroxybutanoate + CO2 (R08648, EC 2.2.1.6). Catalysed by acetolactate synthase I/III small subunit: ilvN.
- 2-Oxoglutarate => Succinyl-CoA. 2-Oxoglutarate + CoA + NAD+ <=> Succinyl-CoA + CO2 + NADH + H+ (R08549, EC 1.2.1.105). Catalysed by dihydrolipoyl dehydrogenase: lpdA (ACOZ39_13820).
- 2-Oxoadipate => Glutaryl-CoA. 2-Oxoadipate + CoA + NAD+ <=> Glutaryl-CoA + CO2 + NADH + H+ (R01933, EC 1.2.1.-). Catalysed by dihydrolipoyl dehydrogenase: lpdA.
- Pyruvate => Acetyl-CoA. Pyruvate + CoA + NAD+ <=> Acetyl-CoA + CO2 + NADH + H+ (R00209, EC 1.2.1.104). Catalysed by dihydrolipoyl dehydrogenase: lpdA.
- 3-Methyl-2-oxobutanoic acid => 2-Methylpropanoyl-CoA. 3-Methyl-2-oxobutanoic acid + CoA + NAD+ <=> 2-Methylpropanoyl-CoA + CO2 + NADH + H+ (R01210, EC 1.2.1.25). Catalysed by dihydrolipoyl dehydrogenase: lpdA.
- (S)-3-Methyl-2-oxopentanoic acid => (S)-2-Methylbutanoyl-CoA. (S)-3-Methyl-2-oxopentanoic acid + CoA + NAD+ <=> (S)-2-Methylbutanoyl-CoA + CO2 + NADH + H+ (R03171, EC 1.2.1.25). Catalysed by dihydrolipoyl dehydrogenase: lpdA.
- 4-Methyl-2-oxopentanoate => 3-Methylbutanoyl-CoA. 4-Methyl-2-oxopentanoate + CoA + NAD+ <=> 3-Methylbutanoyl-CoA + CO2 + NADH + H+ (R01651, EC 1.2.1.25). Catalysed by dihydrolipoyl dehydrogenase: lpdA.
